One subsystem of Path2Models BMID000000140989, a genome-scale metabolic model of Salmonella bongori (strain ATCC 43975 / DSM 13772 / NCTC 12419): 2 reactions and 4 genes.
The model assigns no subsystems; reactions are grouped by the KEGG pathway of their KEGG reaction, so a group may be only a fragment of its pathway. Arrows are two-way because the pipeline did not curate directions.

reaction | equation | compartment | EC | gene rule | PMID
dTDPglucose 4,6-hydro-lyase | H2O + dTDP-4-dehydro-6-deoxy-alpha-D-glucose <-> dTDP-alpha-D-glucose | intracellular | 4.2.1.46 | rffG or MetaCyc_GJAH_3493_MONOMER | -
dTTP:alpha-D-glucose-1-phosphate thymidylyltransferase | H(+) + diphosphate(3-) + dTDP-alpha-D-glucose <-> H(+) + dTTP(3-) + alpha-D-glucose 1-phosphate(2-) | intracellular | 2.7.7.24, 2.7.7.33 | rfbA or MetaCyc_GJAH_3494_MONOMER | -

Subsystem: Polyketide sugar unit biosynthesis